Pyrimidine metabolism in Liquorilactobacillus cacaonum DSM 21116
Subsystem of Lactobacillus cacaonum DSM 21116 (Tjmoutinho/Lactobacillus), a genome-scale metabolic model of Liquorilactobacillus cacaonum DSM 21116. It holds 41 reactions and 37 genes.
The model file names no subsystems; reactions are grouped by the subsystem or pathway that their identifiers have in BiGG, VMH, KEGG or MetaCyc, so a group may be only a fragment of its pathway.

1. ATP:CMP phosphotransferase (rxn00364_c), EC 2.7.4.14, 2.7.4.25
   ATP + CMP + H+ <=> ADP + CDP  (cytosol)
   Genes: 1423729_._3_._peg_._1003

2. 2'-Deoxycytidine diphosphate:oxidized-thioredoxin 2'-oxidoreductase (rxn06076_c), EC 1.17.4.1
   CDP + trdrd => H2O + dCDP + trdox  (cytosol)
   Genes: 1423729_._3_._peg_._1382 and 1423729_._3_._peg_._1383 and 1423729_._3_._peg_._1384

3. ATP:dCDP phosphotransferase (rxn01673_c), EC 2.7.4.6
   ATP + dCDP <=> ADP + dCTP  (cytosol)
   Genes: 1423729_._3_._peg_._660

4. ATP:dCMP phosphotransferase (rxn01219_c), EC 2.7.4.14, 2.7.4.25
   ATP + H+ + dCMP <=> ADP + dCDP  (cytosol)
   Genes: 1423729_._3_._peg_._1003

5. NADPH:oxidized-thioredoxin oxidoreductase (rxn05289_c), EC 1.6.4.5, 1.8.1.9
   NADPH + H+ + trdox <=> NADP + trdrd  (cytosol)
   Genes: 1423729_._3_._peg_._1332 or 1423729_._3_._peg_._555

6. 2'-Deoxyuridine 5'-triphosphate:oxydized-thioredoxin 2'-oxidoreductase (rxn05235_c), EC 1.17.4.2
   CTP + trdrd => H2O + dCTP + trdox  (cytosol)
   Genes: 1423729_._3_._peg_._1306

7. 2'-Deoxyuridine 5'-triphosphate:oxydized-thioredoxin 2'-oxidoreductase (rxn05236_c), EC 1.17.4.2
   UTP + trdrd => H2O + dUTP + trdox  (cytosol)
   Genes: 1423729_._3_._peg_._1306

8. ATP:dUDP phosphotransferase (rxn01678_c), EC 2.7.4.6
   ATP + dUDP <=> ADP + dUTP  (cytosol)
   Genes: 1423729_._3_._peg_._660

9. dUTP nucleotidohydrolase (rxn01519_c), EC 3.6.1.19, 3.6.1.23
   H2O + dUTP => PPi + 2 H+ + dUMP  (cytosol)
   Genes: 1423729_._3_._peg_._1401 or (1423729_._3_._peg_._1700 or 1423729_._3_._peg_._193)

10. ATP:deoxyuridine 5'-phosphotransferase (rxn01518_c), EC 2.7.1.21
   ATP + Deoxyuridine <=> ADP + H+ + dUMP  (cytosol)
   Genes: 1423729_._3_._peg_._810

11. ATP:dUMP phosphotransferase (rxn01517_c), EC 2.7.4.4, 2.7.4.9
   ATP + H+ + dUMP <=> ADP + dUDP  (cytosol)
   Genes: 1423729_._3_._peg_._686

12. 5,10-Methylenetetrahydrofolate:dUMP C-methyltransferase (rxn01520_c), EC 2.1.1.45
   5-10-Methylenetetrahydrofolate + dUMP => dTMP + Dihydrofolate  (cytosol)
   Genes: 1423729_._3_._peg_._994

13. ATP:thymidine 5'-phosphotransferase (rxn01143_c), EC 2.7.1.21
   ATP + Thymidine <=> ADP + H+ + dTMP  (cytosol)
   Genes: 1423729_._3_._peg_._810

14. ATP:dTMP phosphotransferase (rxn01513_c), EC 2.7.4.12, 2.7.4.13, 2.7.4.9
   ATP + H+ + dTMP <=> ADP + dTDP  (cytosol)
   Genes: 1423729_._3_._peg_._1374

15. ATP:dTDP phosphotransferase (rxn01512_c), EC 2.7.4.6
   ATP + dTDP <=> ADP + TTP  (cytosol)
   Genes: 1423729_._3_._peg_._660

16. 2'-Deoxyuridine 5'-diphosphate:oxidized-thioredoxin 2'-oxidoreductase (rxn06075_c), EC 1.17.4.1
   UDP + trdrd => H2O + dUDP + trdox  (cytosol)
   Genes: 1423729_._3_._peg_._1382 and 1423729_._3_._peg_._1383 and 1423729_._3_._peg_._1384

17. ATP:CDP phosphotransferase (rxn00409_c), EC 2.7.4.6
   ATP + CDP <=> ADP + CTP  (cytosol)
   Genes: 1423729_._3_._peg_._660

18. UTP:ammonia ligase(ADP-forming) (rxn00410_c), EC 6.3.4.2
   ATP + NH3 + UTP <=> ADP + Phosphate + CTP + 2 H+  (cytosol)
   Genes: 1423729_._3_._peg_._36 or 1423729_._3_._peg_._15

19. Cytosine aminohydrolase (rxn00717_c), EC 3.5.4.1
   H2O + H+ + Cytosine => NH3 + Uracil  (cytosol)
   Genes: 1423729_._3_._peg_._1123

20. uracil hydro-lyase (adding D-ribose 5-phosphate;pseudouridine-5'-phosphate-forming) (rxn00776_c), EC 3.2.-.-, 4.2.1.70
   Uracil + ribose-5-phosphate => H2O + Pseudouridine 5'-phosphate  (cytosol)
   Genes: (1423729_._3_._peg_._1166 or 1423729_._3_._peg_._1844) and 1423729_._3_._peg_._1008 and 1423729_._3_._peg_._585

21. UMP:diphosphate phospho-alpha-D-ribosyltransferase (rxn00711_c), EC 2.4.2.9
   Uracil + PRPP => PPi + H+ + UMP  (cytosol)
   Genes: 1423729_._3_._peg_._1165 and 1423729_._3_._peg_._814

22. GTP:uridine 5'-phosphotransferase (rxn00713_c), EC 2.7.1.48
   GTP + Uridine <=> GDP + H+ + UMP  (cytosol)
   Genes: 1423729_._3_._peg_._914

23. ATP:UMP phosphotransferase (rxn00119_c), EC 2.7.4.14, 2.7.4.22, 2.7.4.4
   ATP + H+ + UMP <=> ADP + UDP  (cytosol)
   Genes: 1423729_._3_._peg_._1452 or 1423729_._3_._peg_._686

24. ATP:uridine 5'-phosphotransferase (rxn00709_c), EC 2.7.1.48
   ATP + Uridine <=> ADP + H+ + UMP  (cytosol)
   Genes: 1423729_._3_._peg_._914

25. ITP:uridine 5'-phosphotransferase (rxn00715_c), EC 2.7.1.48
   ITP + Uridine <=> H+ + IDP + UMP  (cytosol)
   Genes: 1423729_._3_._peg_._914

26. ITP:cytidine 5'-phosphotransferase (rxn00707_c), EC 2.7.1.48
   ITP + Cytidine <=> CMP + H+ + IDP  (cytosol)
   Genes: 1423729_._3_._peg_._1003

27. Uridine:phosphate alpha-D-ribosyltransferase (rxn01366_c), EC 2.4.2.2, 2.4.2.3
   Phosphate + Uridine <=> Uracil + Ribose 1-phosphate  (cytosol)
   Genes: 1423729_._3_._peg_._1024

28. dCMP aminohydrolase (rxn01217_c), EC 3.5.4.12
   H2O + H+ + dCMP => NH3 + dUMP  (cytosol)
   Genes: 1423729_._3_._peg_._763

29. Orotidine-5'-phosphate:diphosphate phospho-alpha-D-ribosyl-transferase (rxn01362_c), EC 2.4.2.10
   PRPP + Orotate => PPi + H+ + Orotidylic acid  (cytosol)
   Genes: 1423729_._3_._peg_._1157 or 1423729_._3_._peg_._1246

30. orotidine-5'-phosphate carboxy-lyase (UMP-forming) (rxn00710_c), EC 4.1.1.23
   H+ + Orotidylic acid => CO2 + UMP  (cytosol)
   Genes: 1423729_._3_._peg_._1158

31. (S)-Dihydroorotate amidohydrolase (rxn01465_c), EC 3.5.2.3
   H2O + S-Dihydroorotate <=> H+ + N-Carbamoyl-L-aspartate  (cytosol)
   Genes: 1423729_._3_._peg_._1162 or 1423729_._3_._peg_._266

32. GTP:cytidine 5'-phosphotransferase (rxn00369_c), EC 2.7.1.-, 2.7.1.48
   GTP + Cytidine <=> GDP + CMP + H+  (cytosol)
   Genes: 1423729_._3_._peg_._914

33. 5-Methylcytosine aminohydrolase (rxn01025_c), EC 3.5.4.1
   H2O + H+ + 5-Methylcytosine => NH3 + Thymine  (cytosol)
   Genes: 1423729_._3_._peg_._1123

34. hydrogen-carbonate:L-glutamine amido-ligase (ADP-forming, carbamate-phosphorylating) (rxn00414_c), EC 6.3.5.5
   H2O + 2 ATP + L-Glutamine + H2CO3 => 2 ADP + Phosphate + L-Glutamate + 2 H+ + Carbamoylphosphate  (cytosol)
   Genes: 1423729_._3_._peg_._1160 and 1423729_._3_._peg_._1161

35. Carbamoyl-phosphate:L-aspartate carbamoyltransferase (rxn01018_c), EC 2.1.3.2
   L-Aspartate + Carbamoylphosphate => Phosphate + H+ + N-Carbamoyl-L-aspartate  (cytosol)
   Genes: 1423729_._3_._peg_._1163

36. ATP:cytidine 5'-phosphotransferase (rxn00365_c), EC 2.7.1.-, 2.7.1.213, 2.7.1.48
   ATP + Cytidine <=> ADP + CMP + H+  (cytosol)
   Genes: 1423729_._3_._peg_._914

37. Deoxycytidine aminohydrolase (rxn01800_c), EC 3.5.4.14, 3.5.4.5
   H2O + H+ + Deoxycytidine => NH3 + Deoxyuridine  (cytosol)
   Genes: 1423729_._3_._peg_._1101

38. Cytidine aminohydrolase (rxn01368_c), EC 3.5.4.5
   H2O + H+ + Cytidine => NH3 + Uridine  (cytosol)
   Genes: 1423729_._3_._peg_._1101

39. ATP:UDP phosphotransferase (rxn00117_c), EC 2.7.4.6
   ATP + UDP <=> ADP + UTP  (cytosol)
   Genes: 1423729_._3_._peg_._660

40. UTP:L-glutamine amido-ligase (ADP-forming) (rxn00412_c), EC 6.3.4.2
   H2O + ATP + L-Glutamine + UTP => ADP + Phosphate + L-Glutamate + CTP + 2 H+  (cytosol)
   Genes: 1423729_._3_._peg_._36 or 1423729_._3_._peg_._15

41. UTP:cytidine 5'-phosphotransferase (rxn00368_c), EC 2.7.1.48
   UTP + Cytidine <=> UDP + CMP + H+  (cytosol)
   Genes: 1423729_._3_._peg_._914